Path2Models BMID000000140734: Novobiocin biosynthesis
Organism: Sinorhizobium meliloti (strain AK83)
2 reactions and 11 genes.
The model assigns no subsystems; reactions are grouped by the KEGG pathway of their KEGG reaction, so a group may be only a fragment of its pathway. Arrows are two-way because the pipeline did not curate directions.

1. L-tyrosine:2-oxoglutarate aminotransferase (MNXR32524_i), EC 2.6.1.1, 2.6.1.5, 2.6.1.57, 2.6.1.9
   2-oxoglutarate + L-tyrosine zwitterion ⇌ 3-(4-hydroxyphenyl)pyruvate + L-glutamate  (intracellular)
   Genes: Sinme_2370 or Sinme_3283 or Sinme_5759 or Sinme_6917 or Sinme_0763 or Sinme_2717 or Sinme_3265 or Sinme_3636 or MetaCyc_GJDT_3701_MONOMER

2. Prephenate:NAD+ oxidoreductase(decarboxylating) (MNXR4402_i), EC 1.3.1.12, 1.3.1.43, 1.3.1.52
   prephenate + NAD(+) ⇌ NADH(2-) + CO(2) + 3-(4-hydroxyphenyl)pyruvate  (intracellular)
   Genes: Sinme_2716 or MetaCyc_GJDT_2759_MONOMER